Glyoxylate and dicarboxylate metabolism in an organism or community that the file does not name
Subsystem of ModelinRefCondition_2mecdp (SystemsBioinformatics/cbmpy), a genome-scale metabolic model of an organism or community that the file does not name. It holds 5 reactions.
The model file names no subsystems; reactions are grouped by the subsystem or pathway that their identifiers have in BiGG, VMH, KEGG or MetaCyc, so a group may be only a fragment of its pathway.

1. 2-dehydro-3-deoxy-phosphogluconate aldolase, EC 4.1.3.16, 4.1.3.42
   4-Hydroxy-2-oxoglutarate <=> Pyruvate + Glyoxylate  (cytosol)

2. serine-glyoxilate aminotransferase, EC 2.6.1.45
   Glyoxylate + L-Serine <=> Glycine + Hydroxypyruvate  (cytosol)

3. glyoxylate dehydrogenase, EC 1.2.3.5
   O2 + H2O + Glyoxylate <=> H+ + Hydrogen peroxide + Oxalate  (cytosol)

4. Glycolate oxidase, EC 1.1.3.15
   O2 + Glycolate => Hydrogen peroxide + Glyoxylate  (cytosol)

5. Formate Dehydrogenase (ferrocytochrome c6) (periplasm)
   2 Ferricytochrome c6 [periplasm] + Formate [cytosol] => H+ [cytosol] + CO2 [cytosol] + 2 Ferrocytochrome c6 [periplasm]